Carbon fixation in photosynthetic organisms in Helicobacter pylori Puno135
Subsystem of Path2Models BMID000000142771, a genome-scale metabolic model of Helicobacter pylori Puno135. It holds 13 reactions and 11 genes.
The model assigns no subsystems; reactions are grouped by the KEGG pathway of their KEGG reaction, so a group may be only a fragment of its pathway. Arrows are two-way because the pipeline did not curate directions.

1. D-fructose-1,6-bisphosphate D-glyceraldehyde-3-phosphate-lyase (glycerone-phosphate-forming), EC 4.1.2.13
   D-fructofuranose 1,6-bisphosphate(4-) <=> D-glyceraldehyde 3-phosphate + glycerone phosphate  (intracellular)
   Genes: HPPN135_00875

2. D-glyceraldehyde-3-phosphate:NAD+ oxidoreductase (phosphorylating), EC 1.2.1.12, 1.2.1.13, 1.2.1.59
   H(+) + NADH(2-) + 3-phosphonato-D-glyceroyl phosphate(4-) <=> D-glyceraldehyde 3-phosphate + NAD(+) + phosphate  (intracellular)
   Genes: HPPN135_04550 or HPPN135_06890

3. D-glyceraldehyde-3-phosphate aldose-ketose-isomerase, EC 5.3.1.1
   glycerone phosphate <=> D-glyceraldehyde 3-phosphate  (intracellular)
   Genes: HPPN135_00980

4. Sedoheptulose-7-phosphate:D-glyceraldehyde-3-phosphate glycolaldehyde transferase, EC 2.2.1.1
   sedoheptulose 7-phosphate(2-) + D-glyceraldehyde 3-phosphate <=> D-xylulose 5-phosphate(2-) + D-ribose 5-phosphate  (intracellular)
   Genes: HPPN135_01845

5. D-ribose-5-phosphate aldose-ketose-isomerase, EC 5.3.1.20, 5.3.1.6
   D-ribulose 5-phosphate(2-) <=> D-ribose 5-phosphate  (intracellular)
   Genes: HPPN135_02830

6. D-Ribulose-5-phosphate 3-epimerase, EC 5.1.3.1
   D-xylulose 5-phosphate(2-) <=> D-ribulose 5-phosphate(2-)  (intracellular)
   Genes: HPPN135_07825

7. D-Fructose 6-phosphate:D-glyceraldehyde-3-phosphate glycolaldehyde transferase, EC 2.2.1.1
   D-xylulose 5-phosphate(2-) + D-erythrose 4-phosphate(2-) <=> D-glyceraldehyde 3-phosphate + beta-D-fructofuranose 6-phosphate(2-)  (intracellular)
   Genes: HPPN135_01845

8. D-glyceraldehyde-3-phosphate:NADP+ oxidoreductase (phosphorylating), EC 1.2.1.13, 1.2.1.59
   H(+) + 3-phosphonato-D-glyceroyl phosphate(4-) + NADPH <=> NADP(+) + D-glyceraldehyde 3-phosphate + phosphate  (intracellular)
   Genes: HPPN135_04550 or HPPN135_06890

9. D-Fructose-1,6-bisphosphate 1-phosphohydrolase, EC 3.1.3.11
   H2O + D-fructofuranose 1,6-bisphosphate(4-) <=> beta-D-fructofuranose 6-phosphate(2-) + phosphate  (intracellular)
   Genes: HPPN135_07830

10. Sedoheptulose 1,7-bisphosphate D-glyceraldehyde-3-phosphate-lyase, EC 4.1.2.-, 4.1.2.13
   D-erythrose 4-phosphate(2-) + glycerone phosphate <=> sedoheptulose 1,7-bisphosphate(4-)  (intracellular)
   Genes: HPPN135_00875

11. ATP:3-phospho-D-glycerate 1-phosphotransferase, EC 2.7.2.3
   3-phosphonato-D-glyceroyl phosphate(4-) + ADP <=> 3-phospho-D-glycerate + ATP  (intracellular)
   Genes: HPPN135_06885

12. L-Aspartate:2-oxoglutarate aminotransferase, EC 2.6.1.1
   oxaloacetate + L-glutamate <=> 2-oxoglutarate + L-aspartate(1-)  (intracellular)
   Genes: HPPN135_03310

13. L-Alanine:2-oxoglutarate aminotransferase, EC 2.6.1.2
   pyruvate + L-glutamate <=> 2-oxoglutarate + L-alanine zwitterion  (intracellular)
   Genes: HPPN135_07775 or HPPN135_03310